AGORA2 Enterococcus faecalis TX0411: Folate metabolism
Organism: Enterococcus faecalis TX0411
27 reactions and 30 genes.

1. 4-amino-4-deoxychorismate synthase, EC 2.6.1.85
   chorismate + L-glutamine => 4-amino-4-deoxychorismate + L-glutamate  (cytosol)

2. 4-aminobenzoate synthase, EC 4.1.3.38
   4-amino-4-deoxychorismate => 4-Aminobenzoate + H+ + Pyruvate  (cytosol)
   Genes: WP_002387309.1

3. dihydropteroate synthase, EC 2.5.1.15
   2-Amino-4-hydroxy-6-hydroxymethyl-7,8-dihydropteridine + 4-Aminobenzoate => Dihydropteroate + H2O  (cytosol)
   Genes: (HMPREF9509_RS08990 or WP_002387594.1) or WP_002384516.1

4. dihydrofolate synthase, EC 6.3.2.12
   ATP + Dihydropteroate + L-glutamate => ADP + 7,8-Dihydrofolate + H+ + phosphate  (cytosol)
   Genes: 749506.3.426_11_19.peg

5. dihydrofolate reductase, EC 1.5.1.3
   7,8-Dihydrofolate + NADP+ <=> Folate + NADPH  (cytosol)
   Genes: WP_002384507.1 or WP_002387881.1 or HMPREF9509_RS14800

6. Dihydrofolate Reductase, EC 1.5.1.3
   7,8-Dihydrofolate + H+ + NADPH <=> NADP+ + 5,6,7,8-Tetrahydrofolate  (cytosol)
   Genes: 749506.3.2128_12.peg or 749506.3.2592_12.peg

7. 5-Formyltetrahydrofolate:L-glutamate N-formiminotransferase
   5-formyltetrahydrofolate(2-) + L-glutamate <=> H+ + N-Formyl-L-glutamate + 5,6,7,8-Tetrahydrofolate  (cytosol)
   Genes: HMPREF9509_RS15600 or WP_002365369.1

8. TetrahydrofolateL-glutamate gamma-ligase (ADP-forming), EC 6.3.2.17
   ATP + L-glutamate + 5,6,7,8-Tetrahydrofolate => ADP + H+ + phosphate + Tetrahydrofolyl-[Glu](2)  (cytosol)
   Genes: 749506.3.426_11_19.peg

9. Formate-Tetrahydrofolate Ligase, EC 6.3.2.17
   ATP + Formate + 5,6,7,8-Tetrahydrofolate => 10-Formyltetrahydrofolate + ADP + phosphate  (cytosol)
   Genes: WP_002384453.1 or HMPREF9509_RS14105

10. Folylpolyglutamate Synthetase (10Fthf), EC 6.3.2.17
   10-Formyltetrahydrofolate + ATP + 4 L-glutamate => 10-formyltetrahydrofolate-[Glu](5) + ADP + 3 H2O + H+ + phosphate  (cytosol)
   Genes: HMPREF9509_RS06030 and HMPREF9509_RS06030

11. Methenyltetrahydrofolate Cyclohydrolase, EC 3.5.4.9
   H2O + 5,10-Methenyltetrahydrofolate <=> 10-Formyltetrahydrofolate + H+  (cytosol)
   Genes: (HMPREF9509_RS14105 or WP_002384453.1) or (HMPREF9509_RS05595 and HMPREF9509_RS05595)

12. Glutamate formiminotransferase (EC 2.1.2.5) @ Glutamate formyltransferase
   5-Formiminotetrahydrofolate + L-glutamate <=> N-Formimidoyl-L-glutamate + H+ + 5,6,7,8-Tetrahydrofolate  (cytosol)
   Genes: WP_002365369.1 or HMPREF9509_RS15600

13. Glycine Cleavage System, EC 2.1.2.10
   Glycine + NAD+ + 5,6,7,8-Tetrahydrofolate => CO2 + 5,10-Methylenetetrahydrofolate + NADH + Ammonium  (cytosol)
   Genes: WP_002364081.1 or HMPREF9509_RS13840

14. methylenetetrahydrofolate reductase NADPH2, EC 1.5.1.20
   5-Methyltetrahydrofolate + NADP+ <=> 2 H+ + 5,10-Methylenetetrahydrofolate + NADPH  (cytosol)

15. Methylenetetrahydrofolate Dehydrogenase (NADP), EC 1.5.1.5
   5,10-Methylenetetrahydrofolate + NADP+ <=> 5,10-Methenyltetrahydrofolate + NADPH  (cytosol)
   Genes: HMPREF9509_RS05595 and HMPREF9509_RS05595

16. aminomethyltransferase
   5-formyltetrahydrofolate(2-) + H+ <=> H2O + 5,10-Methenyltetrahydrofolate  (cytosol)
   Genes: HMPREF9509_RS13840 or WP_002364081.1

17. rxn03005
   N2-Formyl-N1-(5-phospho-D-ribosyl)glycinamide + 2 H+ + 5,6,7,8-Tetrahydrofolate <=> N1-(5-Phospho-D-ribosyl)glycinamide + H2O + 5,10-Methenyltetrahydrofolate  (cytosol)
   Genes: WP_002364081.1 or HMPREF9509_RS13840

18. dihydropteroate synthase, EC 2.5.1.15
   2-Amino-4-hydroxy-6-hydroxymethyl-7,8-dihydropteridine diphosphate + 4-Aminobenzoate => Dihydropteroate + Diphosphate  (cytosol)
   Genes: 749506.3.998.peg

19. alkaline phosphatase (Dihydroneopterin), EC 3.1.3.1
   7,8-dihydroneopterin 3-triphosphate(4-) + 3 H2O => Dihydroneopterin + 2 H+ + 3 phosphate  (cytosol)
   Genes: WP_002360109.1 or HMPREF9509_RS05915 or WP_010822363.1

20. dihydroneopterin aldolase, EC 4.1.2.25
   Dihydroneopterin => 2-Amino-4-hydroxy-6-hydroxymethyl-7,8-dihydropteridine + glycolaldehyde  (cytosol)
   Genes: 749506.3.994_7.peg

21. 2-amino-4-hydroxy-6-hydroxymethyldihydropteridine diphosphokinase, EC 2.7.6.3
   2-Amino-4-hydroxy-6-hydroxymethyl-7,8-dihydropteridine + ATP => 2-Amino-4-hydroxy-6-hydroxymethyl-7,8-dihydropteridine diphosphate + AMP + H+  (cytosol)
   Genes: 749506.3.995.peg

22. Meso-diaminopimelate D-dehydrogenase, EC 1.4.1.16
   meso-2,6-Diaminoheptanedioate + H2O + NADP+ <=> H+ + L-2-Amino-6-oxopimelate + NADPH + Ammonium  (cytosol)
   Genes: 749506.3.1680.peg

23. 5-Formethyltetrahydrofolate Cyclo-Ligase, EC 6.3.3.2
   5-formyltetrahydrofolate(2-) + ATP => ADP + 5,10-Methenyltetrahydrofolate + phosphate  (cytosol)
   Genes: WP_002385677.1 or HMPREF9509_RS04260

24. GTP 7, 8-8, 9-Dihydrolase, EC 3.5.4.16
   GTP + H2O => Formamidopyrimidine nucleoside triphosphate  (cytosol)
   Genes: HMPREF9509_RS08980 or (HMPREF9509_RS11125 or WP_002384673.1)

25. Formamidopyrimidine Nucleoside Triphosphate 7, 8-8, 9-Dihydrolase, EC 3.5.4.16
   Formamidopyrimidine nucleoside triphosphate + H2O => 2,5-Diaminopyrimidine nucleoside triphosphate + Formate + H+  (cytosol)
   Genes: HMPREF9509_RS08980 or (WP_002384673.1 or HMPREF9509_RS11125)

26. GTP 7, 8-8, 9-Dihydrolase, EC 3.5.4.16
   2,5-Diaminopyrimidine nucleoside triphosphate => 2,5-Diamino-6-(5-triphosphoryl-3,4-trihydroxy-2-oxopentyl)- amino-4-oxopyrimidine  (cytosol)
   Genes: HMPREF9509_RS08980 or (HMPREF9509_RS11125 or WP_002384673.1)

27. 2-Amino-4-Hydroxy-6- (Erythro-1, 2, 3-Trihydroxypropyl) Dihydropteridine Triphosphate 7, 8-8, 9-Dihydrolase, EC 3.5.4.16
   7,8-dihydroneopterin 3-triphosphate(4-) + H2O => 2,5-Diamino-6-(5-triphosphoryl-3,4-trihydroxy-2-oxopentyl)- amino-4-oxopyrimidine  (cytosol)
   Genes: HMPREF9509_RS08980 or (HMPREF9509_RS11125 or WP_002384673.1)